Inositol phosphate metabolism in Serratia liquefaciens ATCC 27592
Subsystem of AGORA 1.03 Serratia liquefaciens ATCC 27592, a genome-scale metabolic model of Serratia liquefaciens ATCC 27592. It holds 9 reactions and 14 genes.

1. Myo-Inositol 1-Phosphatase, EC 3.1.3.25
   H2O + 1D-myo-inositol 1-phosphate(2-) => myo-inositol + phosphate  (cytosol)
   Genes: g.210587.CDS.3141 or g.210587.CDS.3744

2. inositol 2 dehydrogenase, EC 1.1.1.18
   myo-inositol + NAD+ => 2-Inosose + H+ + NADH  (cytosol)
   Genes: g.210587.CDS.2262 or g.210587.CDS.2396 or g.210587.CDS.3166 or g.210587.CDS.2334 or g.210587.CDS.1997

3. 2-Inosose dehydratase, EC 4.2.1.44
   2-Inosose => D-2,3-Diketo 4-deoxy-epi-inositol + H2O  (cytosol)
   Genes: g.210587.CDS.2243 or g.210587.CDS.4528 or g.210587.CDS.1935

4. D-2,3-Diketo 4-deoxy-epi-inositol dehydratase, EC 3.7.1
   D-2,3-Diketo 4-deoxy-epi-inositol + H2O => 2-deoxy-5-keto-D-gluconic acid + H+  (cytosol)
   Genes: g.210587.CDS.2327 or g.210587.CDS.4461

5. 5-deoxy-glucuronate isomerase (EC 5.3.1.-)
   5-Deoxy glucuronic acid <=> 2-deoxy-5-keto-D-gluconic acid  (cytosol)
   Genes: g.210587.CDS.4365

6. 2-Deoxy-5-Keto-D-gluconate kinase, EC 2.7.1.92
   ATP + 2-deoxy-5-keto-D-gluconic acid => ADP + 6-phosphonato-5-dehydro-2-deoxy-D-gluconate(3-) + H+  (cytosol)
   Genes: g.210587.CDS.4365 and g.210587.CDS.4014

7. D-2,3-Dikety 4-deoxy-epi-inisitol dehydratase
   D-2,3-Diketo 4-deoxy-epi-inositol + H2O => 5-Deoxy glucuronic acid + H+  (cytosol)
   Genes: g.210587.CDS.4461 or g.210587.CDS.2327

8. Myo-Inositol 3-Phosphatase, EC 3.1.3.25
   H2O + 1D-myo-inositol 3-phosphate(2-) => myo-inositol + phosphate  (cytosol)
   Genes: g.210587.CDS.3141 or g.210587.CDS.3744

9. Myo-Inositol 4-Phosphatase, EC 3.1.3.25
   H2O + 1D-myo-inositol 4-phosphate(2-) => myo-inositol + phosphate  (cytosol)
   Genes: g.210587.CDS.3141 or g.210587.CDS.3744

Genes: g.210587.CDS.2243, g.210587.CDS.4528, g.210587.CDS.1935, g.210587.CDS.4365, g.210587.CDS.4014, g.210587.CDS.2327, g.210587.CDS.4461, g.210587.CDS.2262, g.210587.CDS.2396, g.210587.CDS.3166, g.210587.CDS.2334, g.210587.CDS.1997, g.210587.CDS.3141, g.210587.CDS.3744